One subsystem of AGORA 1.03 Neisseria subflava NJ9703, a genome-scale metabolic model of Neisseria subflava NJ9703: 135 reactions and 21 genes.

reaction | equation | compartment | EC | gene rule | PMID
14-methyl-hexa-decanoyl-ACP[acyl-carrier-protein] transferase | 14-methyl-hexa-decanoyl-ACP + CoA <-> acyl carrier protein + fa12coa,Anteiso-C17:0 CoA Anteisoheptadecanoyl-CoA | cytosol | - | g.2187.peg.685 | -
2-methylbutanoyl-CoA[acyl-carrier-protein] transferase | 2-methylbutanoyl-CoA(4-) + acyl carrier protein <-> 2-methylbutanoyl-ACP,2-methylbutyryl-ACP + CoA | cytosol | - | g.2187.peg.685 | -
12-methyl-tetra-decanoyl-ACP[acyl-carrier-protein] transferase | 12-methyl-tetra-decanoyl-ACP + CoA <-> acyl carrier protein + fa4coa,Anteiso-C15:0 CoA Anteisopentadecanoyl-CoA | cytosol | - | g.2187.peg.685 | -
2-methylpropionyl-CoA[acyl-carrier-protein] transferase | acyl carrier protein + isobutyryl-CoA(4-) <-> 2-methylpropionyl-ACP,isobutyryl-ACP + CoA | cytosol | - | g.2187.peg.685 | -
14-methyl-pentadecanoyl-ACP[acyl-carrier-protein] transferase | 14-methyl-pentadecanoyl-ACP + CoA <-> acyl carrier protein + fa6coa,Iso-C16:0 CoA Isohexadecanoyl-CoA | cytosol | - | g.2187.peg.685 | -
15-methyl-hexa-decanoyl-ACP[acyl-carrier-protein] transferase | 15-methyl-hexa-decanoyl-ACP + CoA <-> acyl carrier protein + fa11coa, Iso-C17:0 CoA Isoheptadecanoyl-CoA | cytosol | - | g.2187.peg.685 | -
13-methyl-tetra-decanoyl-ACP[acyl-carrier-protein] transferase | 13-methyl-tetra-decanoyl-ACP + CoA <-> acyl carrier protein + fa3coa,Iso-C15:0 CoA Isopentadecanoyl-CoA | cytosol | - | g.2187.peg.685 | -
12-methyl-tridecanoyl-ACP[acyl-carrier-protein] transferase | 12-methyl-tridecanoyl-ACP + CoA <-> acyl carrier protein + fa1coa,Iso-C14:0 CoA Isotetradecanoyl-CoA | cytosol | - | g.2187.peg.685 | -
3-methylbutanoyl-CoA[acyl-carrier-protein] transferase | acyl carrier protein + Isovaleryl-CoA <-> 3-methylbutanoyl-ACP,isovaleryl-ACP + CoA | cytosol | - | g.2187.peg.685 | -
hexadecanoyl-ACP[acyl-carrier-protein] transferase | CoA + Palmitoyl-ACP (n-C16:0ACP) <-> acyl carrier protein + Palmitoyl-CoA (n-C16:0CoA) | cytosol | - | g.2187.peg.685 | -
stearyl-ACP[acyl-carrier-protein] transferase | CoA + Octadecanoyl-ACP (n-C18:0ACP) <-> acyl carrier protein + Stearoyl-CoA (n-C18:0CoA) | cytosol | - | g.2187.peg.685 | -
tetradecanoyl-ACP[acyl-carrier-protein] transferase | CoA + Myristoyl-ACP (n-C14:0ACP) <-> acyl carrier protein + Tetradecanoyl-CoA (n-C14:0CoA) | cytosol | - | g.2187.peg.685 | -
myristoyl-1-acylglycerol-3-phosphate O-acyltransferase | 1-tetradecanoyl-sn-glycerol 3-phosphate + Tetradecanoyl-CoA (n-C14:0CoA) -> CoA + 1,2-ditetradecanoyl-sn-glycerol 3-phosphate | cytosol | - | g.2187.peg.804 or g.2187.peg.2013 or g.2187.peg.1052 or g.2187.peg.47 | -
CDP-diacylglycerol synthetase (n-C14:0) | CTP + H+ + 1,2-ditetradecanoyl-sn-glycerol 3-phosphate -> CDP-1,2-ditetradecanoylglycerol + Diphosphate | cytosol | 2.7.7.41 | g.2187.peg.1813 or g.2187.peg.2215 | -
Phosphatidylglycerol synthase (n-C14:0) | CDP-1,2-ditetradecanoylglycerol + Glycerol 3-phosphate -> CMP + H+ + Phosphatidylglycerophosphate (ditetradecanoyl, n-C14:0) | cytosol | - | g.2187.peg.2256 or g.2187.peg.1043 | -
phosphatidylglycerol phosphate phosphatase (n-C14:0) | H2O + Phosphatidylglycerophosphate (ditetradecanoyl, n-C14:0) -> Phosphatidylglycerol (ditetradecanoyl, n-C14:0) + phosphate | cytosol | - | g.2187.peg.720 | -
myristoyl-cardiolipin synthase | 2 Phosphatidylglycerol (ditetradecanoyl, n-C14:0) <-> cardiolipin (tetratetradecanoyl, n-C14:0) + Glycerol | cytosol | - | g.2187.peg.844 or g.2187.peg.306 | -
palmitoyl-cardiolipin synthase | 2 Phosphatidylglycerol (dihexadecanoyl, n-C16:0) <-> cardiolipin (tetrahexadecanoyl, n-C16:0) + Glycerol | cytosol | - | g.2187.peg.306 or g.2187.peg.844 | -
stearoyl-cardiolipin synthase | 2 Phosphatidylglycerol (dioctadecanoyl, n-C18:0) <-> cardiolipin (tetraoctadecanoyl, n-C18:0) + Glycerol | cytosol | - | g.2187.peg.306 or g.2187.peg.844 | -
anteisopentadecanoyl-cardiolipin synthase | 2 Phosphatidylglycerol (12-methyl-tetradecanoyl, anteiso-C15) <-> cardiolipin (12-methyl-tetradecanoyl, anteiso-C15) + Glycerol | cytosol | - | g.2187.peg.306 or g.2187.peg.844 | -
anteisoheptadecanoyl-cardiolipin synthase | 2 Phosphatidylglycerol (14-methyl-hexadecanoyl, anteiso-C17) <-> cardiolipin (14-methyl-hexadecanoyl, anteiso-C17) + Glycerol | cytosol | - | g.2187.peg.844 or g.2187.peg.306 | -
isotetradecanoyl-cardiolipin synthase | 2 Phosphatidylglycerol (12-methyltridecanoyl, iso-C14) <-> cardiolipin (12-methyl-tridecanoyl, iso-C14) + Glycerol | cytosol | - | g.2187.peg.844 or g.2187.peg.306 | -
isopentadecanoyl-cardiolipin synthase | 2 Phosphatidylglycerol (13-methyltetradecanoyl, iso-C15) <-> cardiolipin (13-methyl-tetradecanoyl, iso-C15) + Glycerol | cytosol | - | g.2187.peg.306 or g.2187.peg.844 | -
isohexadecanoyl-cardiolipin synthase | 2 Phosphatidylglycerol (14-methylpentadecanoyl, iso-C16) <-> cardiolipin (14-methyl-pentadecanoyl, iso-C16) + Glycerol | cytosol | - | g.2187.peg.306 or g.2187.peg.844 | -
isoheptadecanoyl-cardiolipin synthase | 2 Phosphatidylglycerol (15-methyl-hexadecanoyl, iso-C17) <-> cardiolipin (15-methyl-hexadecanoyl, iso-C17) + Glycerol | cytosol | - | g.2187.peg.844 or g.2187.peg.306 | -
Phosphatidylserine syntase (n-C14:0) | CDP-1,2-ditetradecanoylglycerol + L-serine -> CMP + H+ + phosphatidylserine (ditetradecanoyl, n-C14:0) | cytosol | - | g.2187.peg.1790 | -
Phosphatidylserine decarboxylase (n-C14:0) | H+ + phosphatidylserine (ditetradecanoyl, n-C14:0) -> CO2 + phosphatidylethanolamine (ditetradecanoyl, n-C14:0) | cytosol | - | g.2187.peg.1349 | -
stearoyl-1-acylglycerol-3-phosphate O-acyltransferase | 1-octadecanoyl-sn-glycerol 3-phosphate + Stearoyl-CoA (n-C18:0CoA) -> CoA + 1,2-dioctadecanoyl-sn-glycerol 3-phosphate | cytosol | - | g.2187.peg.47 or g.2187.peg.804 or g.2187.peg.1052 or g.2187.peg.2013 | -
CDP-diacylglycerol synthetase (n-C18:0) | CTP + H+ + 1,2-dioctadecanoyl-sn-glycerol 3-phosphate -> CDP-1,2-dioctadecanoylglycerol + Diphosphate | cytosol | 2.7.7.41 | g.2187.peg.2215 or g.2187.peg.1813 | -
Phosphatidylglycerol synthase (n-C18:0) | CDP-1,2-dioctadecanoylglycerol + Glycerol 3-phosphate -> CMP + H+ + Phosphatidylglycerophosphate (dioctadecanoyl, n-C18:0) | cytosol | 2.7.8.5 | g.2187.peg.2256 or g.2187.peg.1043 | -
phosphatidylglycerol phosphate phosphatase (n-C18:0) | H2O + Phosphatidylglycerophosphate (dioctadecanoyl, n-C18:0) -> Phosphatidylglycerol (dioctadecanoyl, n-C18:0) + phosphate | cytosol | 3.1.3.27 | g.2187.peg.720 | -
Phosphatidylserine syntase (n-C18:0) | CDP-1,2-dioctadecanoylglycerol + L-serine -> CMP + H+ + phosphatidylserine (dioctadecanoyl, n-C18:0) | cytosol | 2.7.8.8 | g.2187.peg.1790 | -
Phosphatidylserine decarboxylase (n-C18:0) | H+ + phosphatidylserine (dioctadecanoyl, n-C18:0) -> CO2 + phosphatidylethanolamine (dioctadecanoyl, n-C18:0) | cytosol | 4.1.1.65 | g.2187.peg.1349 | -
Phosphatidate phosphatase (n-C18:0) | H2O + 1,2-dioctadecanoyl-sn-glycerol 3-phosphate -> 1,2-Diacyl-sn-glycerol (dioctadecanoyl, n-C18:0) + phosphate | cytosol | - | - | -
diacylglycerol kinase (n-C18:0) | 1,2-Diacyl-sn-glycerol (dioctadecanoyl, n-C18:0) + ATP -> ADP + H+ + 1,2-dioctadecanoyl-sn-glycerol 3-phosphate | cytosol | - | g.2187.peg.1226 | -
palmitoyl-1-acylglycerol-3-phosphate O-acyltransferase | 1-hexadecanoyl-sn-glycerol 3-phosphate + Palmitoyl-CoA (n-C16:0CoA) -> CoA + 1,2-dihexadecanoyl-sn-glycerol 3-phosphate | cytosol | - | g.2187.peg.804 or g.2187.peg.2013 or g.2187.peg.1052 or g.2187.peg.47 | -
CDP-diacylglycerol synthetase (n-C16:0) | CTP + H+ + 1,2-dihexadecanoyl-sn-glycerol 3-phosphate -> CDP-1,2-dihexadecanoylglycerol + Diphosphate | cytosol | 2.7.7.41 | g.2187.peg.1813 or g.2187.peg.2215 | -
Phosphatidylglycerol synthase (n-C16:0) | CDP-1,2-dihexadecanoylglycerol + Glycerol 3-phosphate -> CMP + H+ + Phosphatidylglycerophosphate (dihexadecanoyl, n-C16:0) | cytosol | 2.7.8.5 | g.2187.peg.2256 or g.2187.peg.1043 | -
phosphatidylglycerol phosphate phosphatase (n-C16:0) | H2O + Phosphatidylglycerophosphate (dihexadecanoyl, n-C16:0) -> Phosphatidylglycerol (dihexadecanoyl, n-C16:0) + phosphate | cytosol | 3.1.3.27 | g.2187.peg.720 | -
Phosphatidylserine syntase (n-C16:0) | CDP-1,2-dihexadecanoylglycerol + L-serine -> CMP + H+ + phosphatidylserine (dihexadecanoyl, n-C16:0) | cytosol | 2.7.8.8 | g.2187.peg.1790 | -
Phosphatidylserine decarboxylase (n-C16:0) | H+ + phosphatidylserine (dihexadecanoyl, n-C16:0) -> CO2 + phosphatidylethanolamine (dihexadecanoyl, n-C16:0) | cytosol | 4.1.1.65 | g.2187.peg.1349 | -
isotetradecanoyl-1-acylglycerol-3-phosphate O-acyltransferase | 1-isotetradecanoyl-sn-glycerol 3-phosphate (12-methyl-tridecanoyl, iso-C14) + fa1coa,Iso-C14:0 CoA Isotetradecanoyl-CoA -> CoA + H+ + 1,2-diisotetradecanoyl-sn-glycerol 3-phosphate (12-methyl-tridecanoyl, iso-C14) | cytosol | - | g.2187.peg.47 or g.2187.peg.804 or g.2187.peg.1052 or g.2187.peg.2013 | -
isotetradecanoyl-phosphatidate cytidylyltransferase | CTP + H+ + 1,2-diisotetradecanoyl-sn-glycerol 3-phosphate (12-methyl-tridecanoyl, iso-C14) -> CDP-1,2-diisotetradecanoylglycerol (12-methyl-tridecanoyl, iso-C14) + Diphosphate | cytosol | - | g.2187.peg.1813 or g.2187.peg.2215 | -
isotetradecanoyl-CDPdiacylglycerolsn-glycerol-3-phosphate 3-phosphatidyltransferase | CDP-1,2-diisotetradecanoylglycerol (12-methyl-tridecanoyl, iso-C14) + Glycerol 3-phosphate -> CMP + H+ + Phosphatidylglycerophosphate (12-methyltridecanoyl, iso-C14) | cytosol | - | g.2187.peg.2256 or g.2187.peg.1043 | -
isotetradecanoyl-Phosphatidylglycerophosphate phosphohydrolase | H2O + Phosphatidylglycerophosphate (12-methyltridecanoyl, iso-C14) -> Phosphatidylglycerol (12-methyltridecanoyl, iso-C14) + phosphate | cytosol | - | g.2187.peg.720 | -
isotetradecanoyl-CDPdiacylglycerol-serine O-phosphatidyltransferase | CDP-1,2-diisotetradecanoylglycerol (12-methyl-tridecanoyl, iso-C14) + L-serine -> CMP + H+ + Phosphatidylserine (12-methyl-tridecanoyl, iso-C14) | cytosol | - | g.2187.peg.1790 | -
isotetradecanoyl-phosphatidylserine decarboxylase | H+ + Phosphatidylserine (12-methyl-tridecanoyl, iso-C14) -> CO2 + Phosphatidylethanolamine (12-methyl-tridecanoyl, iso-C14) | cytosol | - | g.2187.peg.1349 | -
isotetradecanoyl-glycerol-3-phosphate O-acyltransferase | Glycerol 3-phosphate + H+ + fa1coa,Iso-C14:0 CoA Isotetradecanoyl-CoA -> 1-isotetradecanoyl-sn-glycerol 3-phosphate (12-methyl-tridecanoyl, iso-C14) + CoA | cytosol | - | (g.2187.peg.974 or g.2187.peg.514) and g.2187.peg.320 | -
isopentadecanoyl-1-acylglycerol-3-phosphate O-acyltransferase | 1-isopentadecanoyl-sn-glycerol 3-phosphate (13-methyl-tetradecanoyl, iso-C15) + fa3coa,Iso-C15:0 CoA Isopentadecanoyl-CoA -> CoA + H+ + 1,2-diisopentadecanoyl-sn-glycerol 3-phosphate (13-methyl-tetradecanoyl, iso-C15) | cytosol | - | g.2187.peg.47 or g.2187.peg.1052 or g.2187.peg.2013 or g.2187.peg.804 | -
isopentadecanoyl-phosphatidate cytidylyltransferase | CTP + H+ + 1,2-diisopentadecanoyl-sn-glycerol 3-phosphate (13-methyl-tetradecanoyl, iso-C15) -> CDP-1,2-diisopentadecanoylglycerol (13-methyl-tetradecanoyl, iso-C15) + Diphosphate | cytosol | - | g.2187.peg.2215 or g.2187.peg.1813 | -
isopentadecanoyl-CDPdiacylglycerolsn-glycerol-3-phosphate 3-phosphatidyltransferase | CDP-1,2-diisopentadecanoylglycerol (13-methyl-tetradecanoyl, iso-C15) + Glycerol 3-phosphate -> CMP + H+ + Phosphatidylglycerophosphate (13-methyltetradecanoyl, iso-C15) | cytosol | - | g.2187.peg.2256 or g.2187.peg.1043 | -
isopentadecanoyl-Phosphatidylglycerophosphate phosphohydrolase | H2O + Phosphatidylglycerophosphate (13-methyltetradecanoyl, iso-C15) -> Phosphatidylglycerol (13-methyltetradecanoyl, iso-C15) + phosphate | cytosol | - | g.2187.peg.720 | -
isopentadecanoyl-CDPdiacylglycerol-serine O-phosphatidyltransferase | CDP-1,2-diisopentadecanoylglycerol (13-methyl-tetradecanoyl, iso-C15) + L-serine -> CMP + H+ + Phosphatidylserine (13-methyl-tetradecanoyl, iso-C15) | cytosol | - | g.2187.peg.1790 | -
isopentadecanoyl-phosphatidylserine decarboxylase | H+ + Phosphatidylserine (13-methyl-tetradecanoyl, iso-C15) -> CO2 + Phosphatidylethanolamine (13-methyl-tetradecanoyl, iso-C15) | cytosol | - | g.2187.peg.1349 | -
isopentadecanoyl-glycerol-3-phosphate O-acyltransferase | Glycerol 3-phosphate + H+ + fa3coa,Iso-C15:0 CoA Isopentadecanoyl-CoA -> 1-isopentadecanoyl-sn-glycerol 3-phosphate (13-methyl-tetradecanoyl, iso-C15) + CoA | cytosol | - | g.2187.peg.320 and (g.2187.peg.974 or g.2187.peg.514) | -
isoheptadecanoyl-1-acylglycerol-3-phosphate O-acyltransferase | 1-isoheptadecanoyl-sn-glycerol 3-phosphate (15-methyl-hexadecanoyl, iso-C17) + fa11coa, Iso-C17:0 CoA Isoheptadecanoyl-CoA -> CoA + 1,2-diisoheptadecanoyl-sn-glycerol 3-phosphate (15-methyl-hexadecanoyl, iso-C17) | cytosol | - | g.2187.peg.47 or g.2187.peg.804 or g.2187.peg.1052 or g.2187.peg.2013 | -
isoheptadecanoyl-phosphatidate cytidylyltransferase | CTP + H+ + 1,2-diisoheptadecanoyl-sn-glycerol 3-phosphate (15-methyl-hexadecanoyl, iso-C17) -> CDP-1,2-diisoheptadecanoylglycerol (15-methyl-hexadecanoyl, iso-C17) + Diphosphate | cytosol | - | g.2187.peg.2215 or g.2187.peg.1813 | -
isoheptadecanoyl-CDPdiacylglycerolsn-glycerol-3-phosphate 3-phosphatidyltransferase | CDP-1,2-diisoheptadecanoylglycerol (15-methyl-hexadecanoyl, iso-C17) + Glycerol 3-phosphate -> CMP + H+ + Phosphatidylglycerophosphate (15-methyl-hexadecanoyl, iso-C17) | cytosol | - | g.2187.peg.1043 or g.2187.peg.2256 | -
isoheptadecanoyl-Phosphatidylglycerophosphate phosphohydrolase | H2O + Phosphatidylglycerophosphate (15-methyl-hexadecanoyl, iso-C17) -> Phosphatidylglycerol (15-methyl-hexadecanoyl, iso-C17) + phosphate | cytosol | - | g.2187.peg.720 | -
isoheptadecanoyl-CDPdiacylglycerol-serine O-phosphatidyltransferase | CDP-1,2-diisoheptadecanoylglycerol (15-methyl-hexadecanoyl, iso-C17) + L-serine -> CMP + H+ + Phosphatidylserine (15-methyl-hexadecanoyl, iso-C17) | cytosol | - | g.2187.peg.1790 | -
isoheptadecanoyl-phosphatidylserine decarboxylase | H+ + Phosphatidylserine (15-methyl-hexadecanoyl, iso-C17) -> CO2 + Phosphatidylethanolamine (15-methyl-hexadecanoyl, iso-C17) | cytosol | - | g.2187.peg.1349 | -
isoheptadecanoyl-phosphatidic acid phosphatase | H2O + 1,2-diisoheptadecanoyl-sn-glycerol 3-phosphate (15-methyl-hexadecanoyl, iso-C17) -> 1,2-Diisoheptadecanoyl-sn-glycerol + phosphate | cytosol | - | - | -
isoheptadecanoyl-Diacylglycerol kinase | 1,2-Diisoheptadecanoyl-sn-glycerol + ATP -> ADP + H+ + 1,2-diisoheptadecanoyl-sn-glycerol 3-phosphate (15-methyl-hexadecanoyl, iso-C17) | cytosol | - | g.2187.peg.1226 | -
isoheptadecanoyl-glycerol-3-phosphate O-acyltransferase | Glycerol 3-phosphate + fa11coa, Iso-C17:0 CoA Isoheptadecanoyl-CoA -> 1-isoheptadecanoyl-sn-glycerol 3-phosphate (15-methyl-hexadecanoyl, iso-C17) + CoA | cytosol | - | g.2187.peg.320 and (g.2187.peg.514 or g.2187.peg.974) | -
isohexadecanoyl-1-acylglycerol-3-phosphate O-acyltransferase | 1-isohexadecanoyl-sn-glycerol 3-phosphate (14-methyl-pentadecanoyl, iso-C16) + fa6coa,Iso-C16:0 CoA Isohexadecanoyl-CoA -> CoA + H+ + 1,2-diisohexadecanoyl-sn-glycerol 3-phosphate (14-methyl-pentadecanoyl, iso-C16) | cytosol | - | g.2187.peg.804 or g.2187.peg.2013 or g.2187.peg.1052 or g.2187.peg.47 | -
isohexadecanoyl-phosphatidate cytidylyltransferase | CTP + H+ + 1,2-diisohexadecanoyl-sn-glycerol 3-phosphate (14-methyl-pentadecanoyl, iso-C16) -> CDP-1,2-diisohexadecanoylglycerol (14-methyl-pentadecanoyl, iso-C16) + Diphosphate | cytosol | - | g.2187.peg.1813 or g.2187.peg.2215 | -
isohexadecanoyl-CDPdiacylglycerolsn-glycerol-3-phosphate 3-phosphatidyltransferase | CDP-1,2-diisohexadecanoylglycerol (14-methyl-pentadecanoyl, iso-C16) + Glycerol 3-phosphate -> CMP + H+ + Phosphatidylglycerophosphate (14-methylpentadecanoyl, iso-C16) | cytosol | - | g.2187.peg.2256 or g.2187.peg.1043 | -
isohexadecanoyl-Phosphatidylglycerophosphate phosphohydrolase | H2O + Phosphatidylglycerophosphate (14-methylpentadecanoyl, iso-C16) -> Phosphatidylglycerol (14-methylpentadecanoyl, iso-C16) + phosphate | cytosol | - | g.2187.peg.720 | -
isohexadecanoyl-CDPdiacylglycerol-serine O-phosphatidyltransferase | CDP-1,2-diisohexadecanoylglycerol (14-methyl-pentadecanoyl, iso-C16) + L-serine -> CMP + H+ + Phosphatidylserine (14-methyl-pentadecanoyl, iso-C16) | cytosol | - | g.2187.peg.1790 | -
isohexadecanoyl-phosphatidylserine decarboxylase | H+ + Phosphatidylserine (14-methyl-pentadecanoyl, iso-C16) -> CO2 + Phosphatidylethanolamine (14-methyl-pentadecanoyl, iso-C16) | cytosol | - | g.2187.peg.1349 | -
isohexadecanoyl-glycerol-3-phosphate O-acyltransferase | Glycerol 3-phosphate + H+ + fa6coa,Iso-C16:0 CoA Isohexadecanoyl-CoA -> 1-isohexadecanoyl-sn-glycerol 3-phosphate (14-methyl-pentadecanoyl, iso-C16) + CoA | cytosol | - | g.2187.peg.320 and (g.2187.peg.514 or g.2187.peg.974) | -
anteisopentadecanoyl-1-acylglycerol-3-phosphate O-acyltransferase | 1-anteisopentadecanoyl-sn-glycerol 3-phosphate (12-methyl-tetradecanoyl, anteiso-C15) + fa4coa,Anteiso-C15:0 CoA Anteisopentadecanoyl-CoA -> CoA + H+ + 1,2-dianteisopentadecanoyl-sn-glycerol 3-phosphate (12-methyl-tetradecanoyl, anteiso-C15) | cytosol | - | g.2187.peg.1052 or g.2187.peg.2013 or g.2187.peg.804 or g.2187.peg.47 | -
anteisopentadecanoyl-phosphatidate cytidylyltransferase | CTP + H+ + 1,2-dianteisopentadecanoyl-sn-glycerol 3-phosphate (12-methyl-tetradecanoyl, anteiso-C15) -> CDP-1,2-dianteisopentadecanoylglycerol (12-methyl-tetradecanoyl, anteiso-C15) + Diphosphate | cytosol | - | g.2187.peg.2215 or g.2187.peg.1813 | -
anteisopentadecanoyl-CDPdiacylglycerolsn-glycerol-3-phosphate 3-phosphatidyltransferase | CDP-1,2-dianteisopentadecanoylglycerol (12-methyl-tetradecanoyl, anteiso-C15) + Glycerol 3-phosphate -> CMP + H+ + Phosphatidylglycerophosphate (12-methyl-tetradecanoyl, anteiso-C15) | cytosol | - | g.2187.peg.1043 or g.2187.peg.2256 | -
anteisopentadecanoyl-Phosphatidylglycerophosphate phosphohydrolase | H2O + Phosphatidylglycerophosphate (12-methyl-tetradecanoyl, anteiso-C15) -> Phosphatidylglycerol (12-methyl-tetradecanoyl, anteiso-C15) + phosphate | cytosol | - | g.2187.peg.720 | -
anteisopentadecanoyl-CDPdiacylglycerol-serine O-phosphatidyltransferase | CDP-1,2-dianteisopentadecanoylglycerol (12-methyl-tetradecanoyl, anteiso-C15) + L-serine -> CMP + H+ + Phosphatidylserine (12-methyl-tetradecanoyl, anteiso-C15) | cytosol | - | g.2187.peg.1790 | -
anteisopentadecanoyl-phosphatidylserine decarboxylase | H+ + Phosphatidylserine (12-methyl-tetradecanoyl, anteiso-C15) -> CO2 + Phosphatidylethanolamine (12-methyl-tetradecanoyl, anteiso-C15) | cytosol | - | g.2187.peg.1349 | -
anteisopentadecanoyl-glycerol-3-phosphate O-acyltransferase | fa4coa,Anteiso-C15:0 CoA Anteisopentadecanoyl-CoA + Glycerol 3-phosphate + H+ -> 1-anteisopentadecanoyl-sn-glycerol 3-phosphate (12-methyl-tetradecanoyl, anteiso-C15) + CoA | cytosol | - | g.2187.peg.320 and (g.2187.peg.514 or g.2187.peg.974) | -
anteisoheptadecanoyl-1-acylglycerol-3-phosphate O-acyltransferase | 1-anteisoheptadecanoyl-sn-glycerol 3-phosphate (14-methyl-hexadecanoyl, anteiso-C17) + fa12coa,Anteiso-C17:0 CoA Anteisoheptadecanoyl-CoA -> CoA + 1,2-dianteisoheptadecanoyl-sn-glycerol 3-phosphate (14-methyl-hexadecanoyl, anteiso-C17) | cytosol | - | g.2187.peg.47 or g.2187.peg.804 or g.2187.peg.1052 or g.2187.peg.2013 | -
anteisoheptadecanoyl-phosphatidate cytidylyltransferase | CTP + H+ + 1,2-dianteisoheptadecanoyl-sn-glycerol 3-phosphate (14-methyl-hexadecanoyl, anteiso-C17) -> CDP-1,2-dianteisoheptadecanoylglycerol (14-methyl-hexadecanoyl, anteiso-C17) + Diphosphate | cytosol | - | g.2187.peg.2215 or g.2187.peg.1813 | -
anteisoheptadecanoyl-CDPdiacylglycerolsn-glycerol-3-phosphate 3-phosphatidyltransferase | CDP-1,2-dianteisoheptadecanoylglycerol (14-methyl-hexadecanoyl, anteiso-C17) + Glycerol 3-phosphate -> CMP + H+ + Phosphatidylglycerophosphate (14-methyl-hexadecanoyl, anteiso-C17) | cytosol | - | g.2187.peg.1043 or g.2187.peg.2256 | -
anteisoheptadecanoyl-Phosphatidylglycerophosphate phosphohydrolase | H2O + Phosphatidylglycerophosphate (14-methyl-hexadecanoyl, anteiso-C17) -> Phosphatidylglycerol (14-methyl-hexadecanoyl, anteiso-C17) + phosphate | cytosol | - | g.2187.peg.720 | -
anteisoheptadecanoyl-CDPdiacylglycerol-serine O-phosphatidyltransferase | CDP-1,2-dianteisoheptadecanoylglycerol (14-methyl-hexadecanoyl, anteiso-C17) + L-serine -> CMP + H+ + Phosphatidylserine (14-methyl-hexadecanoyl, anteiso-C17) | cytosol | - | g.2187.peg.1790 | -
anteisoheptadecanoyl-phosphatidylserine decarboxylase | H+ + Phosphatidylserine (14-methyl-hexadecanoyl, anteiso-C17) -> CO2 + Phosphatidylethanolamine (14-methyl-hexadecanoyl, anteiso-C17) | cytosol | - | g.2187.peg.1349 | -
anteisoheptadecanoyl-phosphatidic acid phosphatase | H2O + 1,2-dianteisoheptadecanoyl-sn-glycerol 3-phosphate (14-methyl-hexadecanoyl, anteiso-C17) -> 1,2-Dianteisoheptadecanoyl-sn-glycerol + phosphate | cytosol | - | - | -
anteisoheptadecanoyl-Diacylglycerol kinase | 1,2-Dianteisoheptadecanoyl-sn-glycerol + ATP -> ADP + H+ + 1,2-dianteisoheptadecanoyl-sn-glycerol 3-phosphate (14-methyl-hexadecanoyl, anteiso-C17) | cytosol | - | g.2187.peg.1226 | -
anteisoheptadecanoyl-glycerol-3-phosphate O-acyltransferase | fa12coa,Anteiso-C17:0 CoA Anteisoheptadecanoyl-CoA + Glycerol 3-phosphate -> 1-anteisoheptadecanoyl-sn-glycerol 3-phosphate (14-methyl-hexadecanoyl, anteiso-C17) + CoA | cytosol | - | g.2187.peg.320 and (g.2187.peg.514 or g.2187.peg.974) | -
diacylglycerol kinase (n-C12:0) | 1,2-Diacyl-sn-glycerol (didodecanoyl, n-C12:0) + ATP -> ADP + H+ + 1,2-didodecanoyl-sn-glycerol 3-phosphate | cytosol | - | g.2187.peg.1226 | -
CDP-diacylglycerol synthetase (n-C12:0) | CTP + H+ + 1,2-didodecanoyl-sn-glycerol 3-phosphate -> CDP-1,2-didodecanoylglycerol + Diphosphate | cytosol | 2.7.7.41 | g.2187.peg.1813 or g.2187.peg.2215 | -
Phosphatidylglycerol synthase (n-C12:0) | CDP-1,2-didodecanoylglycerol + Glycerol 3-phosphate -> CMP + H+ + Phosphatidylglycerophosphate (didodecanoyl, n-C12:0) | cytosol | 2.7.8.5 | g.2187.peg.2256 or g.2187.peg.1043 | -
phosphatidylglycerol phosphate phosphatase (n-C14:0) | H2O + Phosphatidylglycerophosphate (didodecanoyl, n-C12:0) -> Phosphatidylglycerol (didodecanoyl, n-C12:0) + phosphate | cytosol | 3.1.3.27 | g.2187.peg.720 | -
Phosphatidylserine syntase (n-C12:0) | CDP-1,2-didodecanoylglycerol + L-serine -> CMP + H+ + phosphatidylserine (didodecanoyl, n-C12:0) | cytosol | 2.7.8.8 | g.2187.peg.1790 | -
Phosphatidylserine decarboxylase (n-C12:0) | H+ + phosphatidylserine (didodecanoyl, n-C12:0) -> CO2 + phosphatidylethanolamine (didodecanoyl, n-C12:0) | cytosol | 4.1.1.65 | g.2187.peg.1349 | -
diacylglycerol kinase (n-C14:0) | 1,2-Diacyl-sn-glycerol (ditetradecanoyl, n-C14:0) + ATP -> ADP + H+ + 1,2-ditetradecanoyl-sn-glycerol 3-phosphate | cytosol | - | g.2187.peg.1226 | -
diacylglycerol kinase (n-C14:1) | 1,2-Diacyl-sn-glycerol (ditetradec-7-enoyl, n-C14:1) + ATP -> ADP + H+ + 1,2-ditetradec-7-enoyl-sn-glycerol 3-phosphate | cytosol | - | g.2187.peg.1226 | -
CDP-diacylglycerol synthetase (n-C14:1) | CTP + H+ + 1,2-ditetradec-7-enoyl-sn-glycerol 3-phosphate -> CDP-1,2-ditetradec-7-enoylglycerol + Diphosphate | cytosol | 2.7.7.41 | g.2187.peg.2215 or g.2187.peg.1813 | -
Phosphatidylglycerol synthase (n-C14:1) | CDP-1,2-ditetradec-7-enoylglycerol + Glycerol 3-phosphate -> CMP + H+ + Phosphatidylglycerophosphate (ditetradec-7-enoyl, n-C14:1) | cytosol | - | g.2187.peg.2256 or g.2187.peg.1043 | -
phosphatidylglycerol phosphate phosphatase (n-C14:1) | H2O + Phosphatidylglycerophosphate (ditetradec-7-enoyl, n-C14:1) -> Phosphatidylglycerol (ditetradec-7-enoyl, n-C14:1) + phosphate | cytosol | - | g.2187.peg.720 | -
Phosphatidylserine syntase (n-C14:1) | CDP-1,2-ditetradec-7-enoylglycerol + L-serine -> CMP + H+ + phosphatidylserine (ditetradec-7-enoyl, n-C14:1) | cytosol | - | g.2187.peg.1790 | -
Phosphatidylserine decarboxylase (n-C14:1) | H+ + phosphatidylserine (ditetradec-7-enoyl, n-C14:1) -> CO2 + phosphatidylethanolamine (ditetradec-7-enoyl, n-C14:1) | cytosol | - | g.2187.peg.1349 | -
diacylglycerol kinase (n-C16:0) | 1,2-Diacyl-sn-glycerol (dihexadecanoyl, n-C16:0) + ATP -> ADP + H+ + 1,2-dihexadecanoyl-sn-glycerol 3-phosphate | cytosol | 2.7.1.107 | g.2187.peg.1226 | -
diacylglycerol kinase (n-C16:1) | 1,2-Diacyl-sn-glycerol (dihexadec-9-enoyl, n-C16:1) + ATP -> ADP + H+ + 1,2-dihexadec-9-enoyl-sn-glycerol 3-phosphate | cytosol | - | g.2187.peg.1226 | -
CDP-diacylglycerol synthetase (n-C16:1) | CTP + H+ + 1,2-dihexadec-9-enoyl-sn-glycerol 3-phosphate -> CDP-1,2-dihexadec-9-enoylglycerol + Diphosphate | cytosol | 2.7.7.41 | g.2187.peg.2215 or g.2187.peg.1813 | -
Phosphatidylglycerol synthase (n-C16:1) | CDP-1,2-dihexadec-9-enoylglycerol + Glycerol 3-phosphate -> CMP + H+ + Phosphatidylglycerophosphate (dihexadec-9-enoyl, n-C16:1) | cytosol | 2.7.8.5 | g.2187.peg.1043 or g.2187.peg.2256 | -
phosphatidylglycerol phosphate phosphatase (n-C16:1) | H2O + Phosphatidylglycerophosphate (dihexadec-9-enoyl, n-C16:1) -> Phosphatidylglycerol (dihexadec-9-enoyl, n-C16:1) + phosphate | cytosol | 3.1.3.27 | g.2187.peg.720 | -
Phosphatidylserine syntase (n-C16:1) | CDP-1,2-dihexadec-9-enoylglycerol + L-serine -> CMP + H+ + phosphatidylserine (dihexadec-9-enoyl, n-C16:1) | cytosol | 2.7.8.8 | g.2187.peg.1790 | -
Phosphatidylserine decarboxylase (n-C16:1) | H+ + phosphatidylserine (dihexadec-9-enoyl, n-C16:1) -> CO2 + phosphatidylethanolamine (dihexadec-9enoyl, n-C16:1) | cytosol | 4.1.1.65 | g.2187.peg.1349 | -
diacylglycerol kinase (n-C18:1) | 1,2-Diacyl-sn-glycerol (dioctadec-11-enoyl, n-C18:1) + ATP -> ADP + H+ + 1,2-dioctadec-11-enoyl-sn-glycerol 3-phosphate | cytosol | - | g.2187.peg.1226 | -
CDP-diacylglycerol synthetase (n-C18:1) | CTP + H+ + 1,2-dioctadec-11-enoyl-sn-glycerol 3-phosphate -> CDP-1,2-dioctadec-11-enoylglycerol + Diphosphate | cytosol | 2.7.7.41 | g.2187.peg.2215 or g.2187.peg.1813 | -
Phosphatidylglycerol synthase (n-C18:1) | CDP-1,2-dioctadec-11-enoylglycerol + Glycerol 3-phosphate -> CMP + H+ + Phosphatidylglycerophosphate (dioctadec-11-enoyl, n-C18:1) | cytosol | 2.7.8.5 | g.2187.peg.1043 or g.2187.peg.2256 | -
phosphatidylglycerol phosphate phosphatase (n-C18:1) | H2O + Phosphatidylglycerophosphate (dioctadec-11-enoyl, n-C18:1) -> Phosphatidylglycerol (dioctadec-11-enoyl, n-C18:1) + phosphate | cytosol | 3.1.3.27 | g.2187.peg.720 | -
Phosphatidylserine syntase (n-C18:1) | CDP-1,2-dioctadec-11-enoylglycerol + L-serine -> CMP + H+ + phosphatidylserine (dioctadec-11-enoyl, n-C18:1) | cytosol | 2.7.8.8 | g.2187.peg.1790 | -
Phosphatidylserine decarboxylase (n-C18:1) | H+ + phosphatidylserine (dioctadec-11-enoyl, n-C18:1) -> CO2 + phosphatidylethanolamine (dioctadec-11-enoyl, n-C18:1) | cytosol | 4.1.1.65 | g.2187.peg.1349 | -
glycerol-3-phosphate acyltransferase (C12:0) | Dodecanoyl-ACP (n-C12:0ACP) + Glycerol 3-phosphate -> 1-acyl-sn-glycerol 3-phosphate(2-) + acyl carrier protein | cytosol | 2.3.1.15 | g.2187.peg.320 and (g.2187.peg.974 or g.2187.peg.514) | -
1-tetradecanoyl-sn-glycerol 3-phosphate O-acyltransferase (n-C12:0) | 1-acyl-sn-glycerol 3-phosphate(2-) + Dodecanoyl-ACP (n-C12:0ACP) -> acyl carrier protein + 1,2-didodecanoyl-sn-glycerol 3-phosphate | cytosol | 2.3.1.51 | g.2187.peg.2013 or g.2187.peg.1052 or g.2187.peg.804 or g.2187.peg.47 | -
glycerol-3-phosphate acyltransferase (C14:0) | Glycerol 3-phosphate + Myristoyl-ACP (n-C14:0ACP) -> 1-tetradecanoyl-sn-glycerol 3-phosphate + acyl carrier protein | cytosol | 2.3.1.15 | g.2187.peg.320 and (g.2187.peg.514 or g.2187.peg.974) | -
1-tetradecanoyl-sn-glycerol 3-phosphate O-acyltransferase (n-C14:0) | 1-tetradecanoyl-sn-glycerol 3-phosphate + Myristoyl-ACP (n-C14:0ACP) -> acyl carrier protein + 1,2-ditetradecanoyl-sn-glycerol 3-phosphate | cytosol | 2.3.1.51 | g.2187.peg.2013 or g.2187.peg.1052 or g.2187.peg.804 or g.2187.peg.47 | -
glycerol-3-phosphate acyltransferase (C14:1) | Glycerol 3-phosphate + cis-tetradec-7-enoyl-[acyl-carrier protein] (n-C14:1) -> 1-tetradec-7-enoyl-sn-glycerol 3-phosphate + acyl carrier protein | cytosol | 2.3.1.15 | g.2187.peg.320 and (g.2187.peg.974 or g.2187.peg.514) | -
1-tetradec-7-enoyl-sn-glycerol 3-phosphate O-acyltransferase (n-C14:1) | 1-tetradec-7-enoyl-sn-glycerol 3-phosphate + cis-tetradec-7-enoyl-[acyl-carrier protein] (n-C14:1) -> acyl carrier protein + 1,2-ditetradec-7-enoyl-sn-glycerol 3-phosphate | cytosol | 2.3.1.51 | g.2187.peg.1052 or g.2187.peg.2013 or g.2187.peg.804 or g.2187.peg.47 | -
glycerol-3-phosphate acyltransferase (C16:0) | Glycerol 3-phosphate + Palmitoyl-ACP (n-C16:0ACP) -> 1-hexadecanoyl-sn-glycerol 3-phosphate + acyl carrier protein | cytosol | 2.3.1.15 | g.2187.peg.320 and (g.2187.peg.514 or g.2187.peg.974) | -
1-hexadecanoyl-sn-glycerol 3-phosphate O-acyltransferase (n-C16:0) | 1-hexadecanoyl-sn-glycerol 3-phosphate + Palmitoyl-ACP (n-C16:0ACP) -> acyl carrier protein + 1,2-dihexadecanoyl-sn-glycerol 3-phosphate | cytosol | 2.3.1.51 | g.2187.peg.2013 or g.2187.peg.1052 or g.2187.peg.804 or g.2187.peg.47 | -
glycerol-3-phosphate acyltransferase (C16:1) | Glycerol 3-phosphate + cis-hexadec-9-enoyl-[acyl-carrier protein] (n-C16:1) -> 1-hexadec-9-enoyl-sn-glycerol 3-phosphate + acyl carrier protein | cytosol | 2.3.1.15 | g.2187.peg.320 and (g.2187.peg.514 or g.2187.peg.974) | -
1-hexadec-7-enoyl-sn-glycerol 3-phosphate O-acyltransferase (n-C16:1) | 1-hexadec-9-enoyl-sn-glycerol 3-phosphate + cis-hexadec-9-enoyl-[acyl-carrier protein] (n-C16:1) -> acyl carrier protein + 1,2-dihexadec-9-enoyl-sn-glycerol 3-phosphate | cytosol | 2.3.1.51 | g.2187.peg.2013 or g.2187.peg.1052 or g.2187.peg.804 or g.2187.peg.47 | -
glycerol-3-phosphate acyltransferase (C18:0) | Glycerol 3-phosphate + Octadecanoyl-ACP (n-C18:0ACP) -> 1-octadecanoyl-sn-glycerol 3-phosphate + acyl carrier protein | cytosol | 2.3.1.15 | (g.2187.peg.974 or g.2187.peg.514) and g.2187.peg.320 | -
1-octadecanoyl-sn-glycerol 3-phosphate O-acyltransferase (n-C18:0) | 1-octadecanoyl-sn-glycerol 3-phosphate + Octadecanoyl-ACP (n-C18:0ACP) -> acyl carrier protein + 1,2-dioctadecanoyl-sn-glycerol 3-phosphate | cytosol | 2.3.1.51 | g.2187.peg.47 or g.2187.peg.1052 or g.2187.peg.2013 or g.2187.peg.804 | -
glycerol-3-phosphate acyltransferase (C18:1) | Glycerol 3-phosphate + cis-octadec-11-enoyl-[acyl-carrier protein] (n-C18:1) -> 1-octadec-11-enoyl-sn-glycerol 3-phosphate + acyl carrier protein | cytosol | 2.3.1.15 | (g.2187.peg.514 or g.2187.peg.974) and g.2187.peg.320 | -
1-octadec-7-enoyl-sn-glycerol 3-phosphate O-acyltransferase (n-C18:1) | 1-octadec-11-enoyl-sn-glycerol 3-phosphate + cis-octadec-11-enoyl-[acyl-carrier protein] (n-C18:1) -> acyl carrier protein + 1,2-dioctadec-11-enoyl-sn-glycerol 3-phosphate | cytosol | 2.3.1.51 | g.2187.peg.47 or g.2187.peg.804 or g.2187.peg.2013 or g.2187.peg.1052 | -
Glycerol-3-Phosphate Dehydrogenase (NAD) | Glycerol 3-phosphate + NAD+ <-> Dihydroxyacetone phosphate + H+ + NADH | cytosol | 1.1.1.8, 1.1.1.94 | g.2187.peg.1833 or g.2187.peg.1833 | -
Alkaline Phosphatase | Dihydroxyacetone phosphate + H2O -> glycerone + phosphate | cytosol | 3.1.3, 3.1.3.1, 3.1.3.2 | g.2187.peg.1379 | -
glycerol-3-phosphate dehydrogenase (NADP) | Glycerol 3-phosphate + NADP+ <-> Dihydroxyacetone phosphate + H+ + NADPH | cytosol | 1.1.1.94 | g.2187.peg.1833 or g.2187.peg.1833 | -
anteisopentadecanoyl-Diacylglycerol kinase | 1,2-Dianteisopentadecanoyl-sn-glycerol + ATP -> ADP + H+ + 1,2-dianteisopentadecanoyl-sn-glycerol 3-phosphate (12-methyl-tetradecanoyl, anteiso-C15) | cytosol | - | g.2187.peg.1226 | -
isohexadecanoyl-Diacylglycerol kinase | 1,2-Diisohexadecanoyl-sn-glycerol + ATP -> ADP + H+ + 1,2-diisohexadecanoyl-sn-glycerol 3-phosphate (14-methyl-pentadecanoyl, iso-C16) | cytosol | - | g.2187.peg.1226 | -
isopentadecanoyl-Diacylglycerol kinase | 1,2-Diisopentadecanoyl-sn-glycerol + ATP -> ADP + H+ + 1,2-diisopentadecanoyl-sn-glycerol 3-phosphate (13-methyl-tetradecanoyl, iso-C15) | cytosol | - | g.2187.peg.1226 | -
isotetradecanoyl-Diacylglycerol kinase | 1,2-Diisotetradecanoyl-sn-glycerol + ATP -> ADP + H+ + 1,2-diisotetradecanoyl-sn-glycerol 3-phosphate (12-methyl-tridecanoyl, iso-C14) | cytosol | - | g.2187.peg.1226 | -
Phosphoethanolamine Cytidyltransferase | CTP + O-phosphonatoethanaminium(1-) + H+ -> CDP-ethanolamine(1-) + Diphosphate | cytosol | 2.7.7.14 | g.2187.peg.860 | -

Subsystem: Glycerophospholipid metabolism